EMBL GEMs Centipeda periodontii DSM 2778: Histidine metabolism
Organism: Centipeda periodontii DSM 2778
10 reactions and 10 genes.
The model file names no subsystems; reactions are grouped by the subsystem or pathway that their identifiers have in BiGG, VMH, KEGG or MetaCyc, so a group may be only a fragment of its pathway.

1. Allantoate amidinohydrolase  reversible, EC 3.5.3.4
   Allantoate + H2O <=> (-)-Ureidoglycolate + Urea  (cytosol)

2. 1-(5-phosphoribosyl)-5-[(5-phosphoribosylamino)methylideneamino)imidazole-4-carboxamide isomerase, EC 5.3.1.16
   1-(5-Phosphoribosyl)-5-[(5-phosphoribosylamino)methylideneamino]imidazole-4-carboxamide <=> 5-[(5-phospho-1-deoxyribulos-1-ylamino)methylideneamino]-1-(5-phosphoribosyl)imidazole-4-carboxamide  (cytosol)
   Genes: WP_006306353.1

3. Imidazole-glycerol-3-phosphate synthase, EC 4.1.3.-
   L-Glutamine + 5-[(5-phospho-1-deoxyribulos-1-ylamino)methylideneamino]-1-(5-phosphoribosyl)imidazole-4-carboxamide => 5-Amino-1-(5-Phospho-D-ribosyl)imidazole-4-carboxamide + D-erythro-1-(Imidazol-4-yl)glycerol 3-phosphate + L-Glutamate + H+  (cytosol)
   Genes: WP_040394702.1 or (WP_006306352.1 and WP_040394702.1)

4. Imidazoleglycerol-phosphate dehydratase, EC 4.2.1.19
   D-erythro-1-(Imidazol-4-yl)glycerol 3-phosphate => H2O + 3-(Imidazol-4-yl)-2-oxopropyl phosphate  (cytosol)
   Genes: WP_006306351.1

5. Histidinol-phosphate transaminase, EC 2.6.1.9
   L-Glutamate + 3-(Imidazol-4-yl)-2-oxopropyl phosphate => 2-Oxoglutarate + L-Histidinol phosphate  (cytosol)
   Genes: WP_006306350.1

6. Histidinol-phosphatase, EC 3.1.3.15
   H2O + L-Histidinol phosphate => L-Histidinol + Phosphate  (cytosol)
   Genes: WP_006305719.1

7. Histidinol dehydrogenase, EC 1.1.1.23
   H2O + L-Histidinol + 2 Nicotinamide adenine dinucleotide => 3 H+ + L-Histidine + 2 Nicotinamide adenine dinucleotide - reduced  (cytosol)
   Genes: WP_006306349.1

8. Phosphoribosylpyrophosphate synthetase, EC 2.7.6.1
   ATP + Alpha-D-Ribose 5-phosphate <=> AMP + H+ + 5-Phospho-alpha-D-ribose 1-diphosphate  (cytosol)
   Genes: WP_006306206.1

9. ATP phosphoribosyltransferase, EC 2.4.2.17
   ATP + 5-Phospho-alpha-D-ribose 1-diphosphate => Diphosphate + 1-(5-Phosphoribosyl)-ATP  (cytosol)
   Genes: WP_006306348.1

10. Phosphoribosyl-ATP pyrophosphatase, EC 3.6.1.31
   H2O + 1-(5-Phosphoribosyl)-ATP => H+ + Diphosphate + 1-(5-Phosphoribosyl)-AMP  (cytosol)
   Genes: WP_006306355.1